Pathway: Metabolic pathways - Pseudomonas sp. VLB120 (part 5 of 9)
KEGG pathway psv01100
Organism: Pseudomonas sp. VLB120 (Prokaryotes > Bacteria > other Gammaproteobacteria > Pseudomonas)
Projected from a reference pathway through KEGG orthologs, so not all of it need apply to this organism.
Only part of this genome's gene assignments is listed here.

[KDO2-lipid A biosynthesis, Raetz pathway, LpxL-LpxM type (module M00060, partly present)]
Step 6: Lipid A disaccharide <=> 2,3,2'3'-Tetrakis(3-hydroxytetradecanoyl)-D-glucosaminyl-1,6-beta-D-glucosamine 1,4'-bisphosphate. ATP + Lipid A disaccharide <=> ADP + 2,3,2'3'-Tetrakis(3-hydroxytetradecanoyl)-D-glucosaminyl-1,6-beta-D-glucosamine 1,4'-bisphosphate (R04657, EC 2.7.1.130). Catalysed by tetraacyldisaccharide 4'-kinase: lpxK (PVLB_07105).
Step 7: 2,3,2'3'-Tetrakis(3-hydroxytetradecanoyl)-D-glucosaminyl-1,6-beta-D-glucosamine 1,4'-bisphosphate <=> 3-Deoxy-D-manno-octulosonyl-lipid IV(A). 2,3,2'3'-Tetrakis(3-hydroxytetradecanoyl)-D-glucosaminyl-1,6-beta-D-glucosamine 1,4'-bisphosphate + CMP-3-deoxy-D-manno-octulosonate <=> 3-Deoxy-D-manno-octulosonyl-lipid IV(A) + CMP (R04658, EC 2.4.99.12). Catalysed by 3-deoxy-D-manno-octulosonic-acid transferase: PVLB_02565.
Step 8: 3-Deoxy-D-manno-octulosonyl-lipid IV(A) <=> KDO2-lipid IVA. 3-Deoxy-D-manno-octulosonyl-lipid IV(A) + CMP-3-deoxy-D-manno-octulosonate <=> KDO2-lipid IVA + CMP (R05074, EC 2.4.99.13). Catalysed by 3-deoxy-D-manno-octulosonic-acid transferase: PVLB_02565.
Step 9: KDO2-lipid IVA <=> Lauroyl-KDO2-lipid IV(A). Dodecanoyl-[acyl-carrier protein] + KDO2-lipid IVA <=> Lauroyl-KDO2-lipid IV(A) + Acyl-carrier protein (R05146, EC 2.3.1.241). Catalysed by Kdo2-lipid IVA lauroyltransferase/acyltransferase: PVLB_00415, PVLB_06345.
Step 10: Lauroyl-KDO2-lipid IV(A) <=> KDO2-lipid A. Reaction R05075.

[Phenylacetate degradation, phenylaxetate => acetyl-CoA/succinyl-CoA (module M00878, partly present)]
Step 1: Phenylacetic acid <=> Phenylacetyl-CoA. ATP + Phenylacetic acid + CoA <=> AMP + Diphosphate + Phenylacetyl-CoA (R02539, EC 6.2.1.30). Catalysed by phenylacetate-CoA ligase: PVLB_12570, PVLB_26497, PVLB_26542.
Step 2: Phenylacetyl-CoA <=> 2-(1,2-Epoxy-1,2-dihydrophenyl)acetyl-CoA. Phenylacetyl-CoA + Oxygen + NADPH + H+ <=> 2-(1,2-Epoxy-1,2-dihydrophenyl)acetyl-CoA + H2O + NADP+ (R09838, EC 1.14.13.149). Catalysed by ring-1,2-phenylacetyl-CoA epoxidase subunit PaaA: paaA (PVLB_12565), paaA (PVLB_26487); ring-1,2-phenylacetyl-CoA epoxidase subunit PaaB: paaB (PVLB_12560), paaB (PVLB_26482); ring-1,2-phenylacetyl-CoA epoxidase subunit PaaC: PVLB_12555, PVLB_26477; ring-1,2-phenylacetyl-CoA epoxidase subunit PaaD: PVLB_12550.
Step 3: 2-(1,2-Epoxy-1,2-dihydrophenyl)acetyl-CoA <=> 2-Oxepin-2(3H)-ylideneacetyl-CoA (R09837, EC 5.3.3.18). Catalysed by 2-(1,2-epoxy-1,2-dihydrophenyl)acetyl-CoA isomerase: PVLB_12590, PVLB_26522.
Step 4: 2-Oxepin-2(3H)-ylideneacetyl-CoA <=> 3-Oxo-5,6-dehydrosuberyl-CoA semialdehyde. 2-Oxepin-2(3H)-ylideneacetyl-CoA + H2O <=> 3-Oxo-5,6-dehydrosuberyl-CoA semialdehyde (R09836, EC 3.3.2.12). Catalysed by oxepin-CoA hydrolase / 3-oxo-5,6-dehydrosuberyl-CoA semialdehyde dehydrogenase: PVLB_12525, PVLB_26452.
Step 5: 3-Oxo-5,6-dehydrosuberyl-CoA semialdehyde <=> 3-Oxo-5,6-dehydrosuberyl-CoA. 3-Oxo-5,6-dehydrosuberyl-CoA semialdehyde + NADP+ + H2O <=> 3-Oxo-5,6-dehydrosuberyl-CoA + NADPH + H+ (R09820, EC 1.2.1.91). Catalysed by oxepin-CoA hydrolase / 3-oxo-5,6-dehydrosuberyl-CoA semialdehyde dehydrogenase: PVLB_12525, PVLB_26452.
Step 6: 3-Oxo-5,6-dehydrosuberyl-CoA <=> 5-Carboxy-2-pentenoyl-CoA. 3-Oxo-5,6-dehydrosuberyl-CoA + CoA <=> 5-Carboxy-2-pentenoyl-CoA + Acetyl-CoA (R09839, EC 2.3.1.223). Catalysed by 2-(1,2-epoxy-1,2-dihydrophenyl)acetyl-CoA isomerase: PVLB_12590, PVLB_26522.
Step 7: 5-Carboxy-2-pentenoyl-CoA <=> (3S)-3-Hydroxyadipyl-CoA. 5-Carboxy-2-pentenoyl-CoA + H2O <=> (3S)-3-Hydroxyadipyl-CoA (R06942, EC 4.2.1.17). Catalysed by enoyl-CoA hydratase: PVLB_08685, PVLB_12595, PVLB_26517; 3-hydroxyacyl-CoA dehydrogenase / enoyl-CoA hydratase / 3-hydroxybutyryl-CoA epimerase / enoyl-CoA isomerase: fadB.
Step 8: (3S)-3-Hydroxyadipyl-CoA <=> 3-Oxoadipyl-CoA. (3S)-3-Hydroxyadipyl-CoA + NAD+ <=> 3-Oxoadipyl-CoA + NADH + H+ (R06941, EC 1.1.1.157, 1.1.1.35). Catalysed by 3-hydroxybutyryl-CoA dehydrogenase: PVLB_12585, PVLB_15190, PVLB_26527; 3-hydroxyacyl-CoA dehydrogenase / enoyl-CoA hydratase / 3-hydroxybutyryl-CoA epimerase / enoyl-CoA isomerase: fadB.
Step 9: 3-Oxoadipyl-CoA <=> Succinyl-CoA. Succinyl-CoA + Acetyl-CoA <=> CoA + 3-Oxoadipyl-CoA (R00829, EC 2.3.1.16). Catalysed by acetyl-CoA acyltransferase: PVLB_12665, fadA.

[Methionine biosynthesis, aspartate => homoserine => methionine (module M00017, partly present)]
Step 1: L-Aspartate <=> 4-Phospho-L-aspartate. Reaction R00480 (PVLB_17505), as in step 1 of module M00016.
Step 2: 4-Phospho-L-aspartate <=> L-Aspartate 4-semialdehyde. Reaction R02291 (PVLB_07340), as in step 2 of module M00016.
Step 3: L-Aspartate 4-semialdehyde <=> L-Homoserine. Reaction R01773 (PVLB_19790), as in step 3 of module M00018. Alternatively: Reaction R01775 (PVLB_19790), as in step 3 of module M00018.
Step 4: L-Homoserine <=> O-Succinyl-L-homoserine. Succinyl-CoA + L-Homoserine <=> CoA + O-Succinyl-L-homoserine (R01777, EC 2.3.1.46). Catalysed by homoserine O-acetyltransferase/O-succinyltransferase: metX (PVLB_01585).
Step 5: O-Succinyl-L-homoserine <=> L-Cystathionine. Reaction R03260.
Step 6: From the product of step 3: L-Homoserine <=> O-Phospho-L-homoserine. Reaction R01771 (PVLB_00700), as in step 4 of module M00018.
Step 7: O-Phospho-L-homoserine <=> L-Cystathionine. Reaction R13363.
Step 8: L-Cystathionine <=> L-Homocysteine. Reaction R01286.
Step 9: L-Homocysteine <=> L-Methionine. 5-Methyltetrahydrofolate + L-Homocysteine <=> Tetrahydrofolate + L-Methionine (R00946, EC 2.1.1.13). Catalysed by 5-methyltetrahydrofolate--homocysteine methyltransferase: metH (PVLB_14810). Alternatively: 5-Methyltetrahydropteroyltri-L-glutamate + L-Homocysteine <=> Tetrahydropteroyltri-L-glutamate + L-Methionine (R04405, EC 2.1.1.14). Catalysed by 5-methyltetrahydropteroyltriglutamate--homocysteine methyltransferase: PVLB_03945.

[C5 isoprenoid biosynthesis, non-mevalonate pathway (module M00096, partly present)]
Step 1: D-Glyceraldehyde 3-phosphate + Pyruvate <=> 1-Deoxy-D-xylulose 5-phosphate. Pyruvate + D-Glyceraldehyde 3-phosphate <=> 1-Deoxy-D-xylulose 5-phosphate + CO2 (R05636, EC 2.2.1.7). Catalysed by 1-deoxy-D-xylulose-5-phosphate synthase: PVLB_22580.
Step 2: 1-Deoxy-D-xylulose 5-phosphate <=> 2-C-Methyl-D-erythritol 4-phosphate. 2-C-Methyl-D-erythritol 4-phosphate + NADP+ <=> 1-Deoxy-D-xylulose 5-phosphate + NADPH + H+ (R05688, EC 1.1.1.267). Catalysed by 1-deoxy-D-xylulose-5-phosphate reductoisomerase: PVLB_19455.
Step 3: 2-C-Methyl-D-erythritol 4-phosphate <=> 4-(Cytidine 5'-diphospho)-2-C-methyl-D-erythritol. 2-C-Methyl-D-erythritol 4-phosphate + CTP <=> 4-(Cytidine 5'-diphospho)-2-C-methyl-D-erythritol + Diphosphate (R05633, EC 2.7.7.60). Catalysed by 2-C-methyl-D-erythritol 4-phosphate cytidylyltransferase: ispD (PVLB_19375).
Step 4: 4-(Cytidine 5'-diphospho)-2-C-methyl-D-erythritol <=> 2-Phospho-4-(cytidine 5'-diphospho)-2-C-methyl-D-erythritol. 4-(Cytidine 5'-diphospho)-2-C-methyl-D-erythritol + ATP <=> 2-Phospho-4-(cytidine 5'-diphospho)-2-C-methyl-D-erythritol + ADP (R05634, EC 2.7.1.148). Catalysed by 4-diphosphocytidyl-2-C-methyl-D-erythritol kinase: ipk (PVLB_21435).
Step 5: 2-Phospho-4-(cytidine 5'-diphospho)-2-C-methyl-D-erythritol <=> 2-C-Methyl-D-erythritol 2,4-cyclodiphosphate. 2-Phospho-4-(cytidine 5'-diphospho)-2-C-methyl-D-erythritol <=> 2-C-Methyl-D-erythritol 2,4-cyclodiphosphate + CMP (R05637, EC 4.6.1.12). Catalysed by 2-C-methyl-D-erythritol 2,4-cyclodiphosphate synthase: ispF (PVLB_19355).
Step 6: 2-C-Methyl-D-erythritol 2,4-cyclodiphosphate <=> 1-Hydroxy-2-methyl-2-butenyl 4-diphosphate. 2-C-Methyl-D-erythritol 2,4-cyclodiphosphate + 2 Reduced ferredoxin <=> 1-Hydroxy-2-methyl-2-butenyl 4-diphosphate + H2O + 2 Oxidized ferredoxin (R08689, EC 1.17.7.1). Catalysed by (E)-4-hydroxy-3-methylbut-2-enyl-diphosphate synthase: ispG (PVLB_20665). Alternatively: 1-Hydroxy-2-methyl-2-butenyl 4-diphosphate + H2O + Oxidized flavodoxin <=> 2-C-Methyl-D-erythritol 2,4-cyclodiphosphate + Reduced flavodoxin (R10859, EC 1.17.7.3). Catalysed by (E)-4-hydroxy-3-methylbut-2-enyl-diphosphate synthase: ispG.
Step 7: 1-Hydroxy-2-methyl-2-butenyl 4-diphosphate <=> Isopentenyl diphosphate. 1-Hydroxy-2-methyl-2-butenyl 4-diphosphate + 2 Reduced ferredoxin + 2 H+ <=> Isopentenyl diphosphate + 2 Oxidized ferredoxin + H2O (R05884, EC 1.17.7.4). Catalysed by 4-hydroxy-3-methylbut-2-en-1-yl diphosphate reductase: ispH (PVLB_21980).
Step 8: Isopentenyl diphosphate <=> Dimethylallyl diphosphate. Reaction R01123.

[Pimeloyl-ACP biosynthesis, BioC-BioH pathway, malonyl-ACP => pimeloyl-ACP (module M00572, partly present)]
Step 1: Malonyl-[acyl-carrier protein] <=> Malonyl-[acp] methyl ester. S-Adenosyl-L-methionine + Malonyl-[acyl-carrier protein] <=> S-Adenosyl-L-homocysteine + Malonyl-[acp] methyl ester (R09543, EC 2.1.1.197). Catalysed by malonyl-CoA O-methyltransferase: PVLB_23415.
Step 2: Malonyl-[acp] methyl ester <=> 3-Ketoglutaryl-[acp] methyl ester. Malonyl-[acp] methyl ester + Malonyl-[acyl-carrier protein] <=> 3-Ketoglutaryl-[acp] methyl ester + CO2 + Acyl-carrier protein (R10115, EC 2.3.1.179, 2.3.1.41). Catalysed by 3-oxoacyl-[acyl-carrier-protein] synthase I: PVLB_01745, PVLB_16225; 3-oxoacyl-[acyl-carrier-protein] synthase II: PVLB_01730, PVLB_07185.
Step 3: 3-Ketoglutaryl-[acp] methyl ester <=> 3-Hydroxyglutaryl-[acp] methyl ester. 3-Ketoglutaryl-[acp] methyl ester + NADPH + H+ <=> 3-Hydroxyglutaryl-[acp] methyl ester + NADP+ (R10116, EC 1.1.1.100). Catalysed by 3-oxoacyl-[acyl-carrier protein] reductase: fabG1, fabG2, fabG3, fabG4.
Step 4: 3-Hydroxyglutaryl-[acp] methyl ester <=> Enoylglutaryl-[acp] methyl ester. 3-Hydroxyglutaryl-[acp] methyl ester <=> Enoylglutaryl-[acp] methyl ester + H2O (R10117, EC 4.2.1.59). Catalysed by 3-hydroxyacyl-[acyl-carrier-protein] dehydratase: fabZ.
Step 5: Enoylglutaryl-[acp] methyl ester <=> Glutaryl-[acp] methyl ester. Reaction R10118.
Step 6: Glutaryl-[acp] methyl ester <=> 3-Ketopimeloyl-[acp] methyl ester. Glutaryl-[acp] methyl ester + Malonyl-[acyl-carrier protein] <=> 3-Ketopimeloyl-[acp] methyl ester + CO2 + Acyl-carrier protein (R10119, EC 2.3.1.179, 2.3.1.41). Catalysed by 3-oxoacyl-[acyl-carrier-protein] synthase I: PVLB_01745, PVLB_16225; 3-oxoacyl-[acyl-carrier-protein] synthase II: PVLB_01730, PVLB_07185.
Step 7: 3-Ketopimeloyl-[acp] methyl ester <=> 3-Hydroxypimeloyl-[acp] methyl ester. 3-Ketopimeloyl-[acp] methyl ester + NADPH + H+ <=> 3-Hydroxypimeloyl-[acp] methyl ester + NADP+ (R10120, EC 1.1.1.100). Catalysed by 3-oxoacyl-[acyl-carrier protein] reductase: fabG1, fabG2, fabG3, fabG4.
Step 8: 3-Hydroxypimeloyl-[acp] methyl ester <=> Enoylpimeloyl-[acp] methyl ester. 3-Hydroxypimeloyl-[acp] methyl ester <=> Enoylpimeloyl-[acp] methyl ester + H2O (R10121, EC 4.2.1.59). Catalysed by 3-hydroxyacyl-[acyl-carrier-protein] dehydratase: fabZ.
Step 9: Enoylpimeloyl-[acp] methyl ester <=> Pimeloyl-[acyl-carrier protein] methyl ester. Reaction R10122.
Step 10: Pimeloyl-[acyl-carrier protein] methyl ester <=> Pimeloyl-[acyl-carrier protein]. Pimeloyl-[acyl-carrier protein] methyl ester + H2O <=> Pimeloyl-[acyl-carrier protein] + Methanol (R09725, EC 3.1.1.85). Catalysed by pimeloyl-[acyl-carrier protein] methyl ester esterase: PVLB_23420.

[Thiamine biosynthesis, prokaryotes, AIR (+ DXP/glycine) => TMP/TPP (module M00895, partly present)]
Step 1: Sulfur-carrier protein <=> Adenylyl-[sulfur-carrier protein]. Reaction R07459.
Step 2: Adenylyl-[sulfur-carrier protein] <=> Thiocarboxy-[sulfur-carrier protein]. [Enzyme]-S-sulfanylcysteine + Adenylyl-[sulfur-carrier protein] + Reduced acceptor <=> AMP + Thiocarboxy-[sulfur-carrier protein] + [Enzyme]-cysteine + Acceptor (R07461, EC 2.8.1.4). Catalysed by tRNA uracil 4-sulfurtransferase: PVLB_01940.
Step 3: New starting compound: Glycine <=> Iminoglycine. Glycine + Oxygen <=> Iminoglycine + Hydrogen peroxide (R07463, EC 1.4.3.19). Catalysed by glycine oxidase: PVLB_21950.
Step 4: 1-Deoxy-D-xylulose 5-phosphate + Iminoglycine + Thiocarboxy-[sulfur-carrier protein] <=> 2-[(2R,5Z)-2-Carboxy-4-methylthiazol-5(2H)-ylidene]ethyl phosphate. 1-Deoxy-D-xylulose 5-phosphate + Iminoglycine + Thiocarboxy-[sulfur-carrier protein] <=> 2-[(2R,5Z)-2-Carboxy-4-methylthiazol-5(2H)-ylidene]ethyl phosphate + Sulfur-carrier protein + 2 H2O (R10247, EC 2.8.1.10). Catalysed by thiazole synthase: thiG (PVLB_01550).
Step 5: 2-[(2R,5Z)-2-Carboxy-4-methylthiazol-5(2H)-ylidene]ethyl phosphate <=> 2-(2-Carboxy-4-methylthiazol-5-yl)ethyl phosphate. Reaction R09977.
Step 6: New starting compound: Aminoimidazole ribotide <=> 4-Amino-2-methyl-5-(phosphooxymethyl)pyrimidine. Aminoimidazole ribotide + S-Adenosyl-L-methionine <=> 4-Amino-2-methyl-5-(phosphooxymethyl)pyrimidine + 5'-Deoxyadenosine + L-Methionine + Formate + CO (R03472, EC 4.1.99.17). Catalysed by phosphomethylpyrimidine synthase: PVLB_02575.
Step 7: 4-Amino-2-methyl-5-(phosphooxymethyl)pyrimidine <=> 4-Amino-5-hydroxymethyl-2-methylpyrimidine diphosphate. ATP + 4-Amino-2-methyl-5-(phosphooxymethyl)pyrimidine <=> ADP + 4-Amino-5-hydroxymethyl-2-methylpyrimidine diphosphate (R04509, EC 2.7.4.7). Catalysed by hydroxymethylpyrimidine/phosphomethylpyrimidine kinase: PVLB_03200.
Step 8: 4-Amino-5-hydroxymethyl-2-methylpyrimidine diphosphate + 2-(2-Carboxy-4-methylthiazol-5-yl)ethyl phosphate <=> Thiamin monophosphate. 4-Amino-5-hydroxymethyl-2-methylpyrimidine diphosphate + 2-(2-Carboxy-4-methylthiazol-5-yl)ethyl phosphate <=> Thiamin monophosphate + Diphosphate + CO2 (R10712, EC 2.5.1.3). Catalysed by thiamine-phosphate pyrophosphorylase: thiE (PVLB_03195).
Step 9: Thiamin monophosphate <=> Thiamin diphosphate. ATP + Thiamin monophosphate <=> ADP + Thiamin diphosphate (R00617, EC 2.7.4.16). Catalysed by thiamine-monophosphate kinase: PVLB_22610.

[Formaldehyde assimilation, serine pathway (module M00346, partly present)]
Step 1: Glycine <=> L-Serine. Reaction R00945 (glyA, PVLB_23665), as in step 4 of module M00975.
Step 2: L-Serine <=> Hydroxypyruvate. Reaction R00588.
Step 3: Hydroxypyruvate <=> D-Glycerate. D-Glycerate + NAD+ <=> Hydroxypyruvate + NADH + H+ (R01388, EC 1.1.1.29, 1.1.1.81). Catalysed by glycerate dehydrogenase: PVLB_21275; glyoxylate/hydroxypyruvate/2-ketogluconate reductase: PVLB_04110.
Step 4: D-Glycerate <=> 2-Phospho-D-glycerate. D-Glycerate + ATP <=> 2-Phospho-D-glycerate + ADP (R08572, EC 2.7.1.165). Catalysed by glycerate 2-kinase: PVLB_12300; glycerate 2-kinase: PVLB_16840.
Step 5: 2-Phospho-D-glycerate <=> Phosphoenolpyruvate. Reaction R00658 (eno), as in step 2 of module M00003.
Step 6: Phosphoenolpyruvate <=> Oxaloacetate. Reaction R00345 (PVLB_19630), as in step 3 of module M00173.
Step 7: Oxaloacetate <=> (S)-Malate. Reaction R00342 (PVLB_10715), as in step 10 of module M00009.
Step 8: (S)-Malate <=> L-Malyl-CoA. Reaction R01256.
Step 9: L-Malyl-CoA <=> Glyoxylate. Reaction R00473.
Step 10: Glyoxylate <=> Glycine. Reaction R00588.

[De novo pyrimidine biosynthesis, glutamine (+ PRPP) => UMP (module M00051, partly present)]
Step 1: L-Glutamine <=> Carbamoyl phosphate. 2 ATP + L-Glutamine + HCO3- + H2O <=> 2 ADP + Orthophosphate + L-Glutamate + Carbamoyl phosphate (R00575, EC 6.3.5.5). Catalysed by carbamoyl-phosphate synthase large subunit: carB (PVLB_03465); carbamoyl-phosphate synthase small subunit: carA (PVLB_03460).
Step 2: Carbamoyl phosphate <=> N-Carbamoyl-L-aspartate. Carbamoyl phosphate + L-Aspartate <=> Orthophosphate + N-Carbamoyl-L-aspartate (R01397, EC 2.1.3.2). Catalysed by aspartate carbamoyltransferase catalytic subunit: pyrB (PVLB_02190).
Step 3: N-Carbamoyl-L-aspartate <=> (S)-Dihydroorotate. (S)-Dihydroorotate + H2O <=> N-Carbamoyl-L-aspartate (R01993, EC 3.5.2.3). Catalysed by dihydroorotase: pyrC (PVLB_02185), PVLB_05425.
Step 4: (S)-Dihydroorotate <=> Orotate. (S)-Dihydroorotate + Quinone <=> Orotate + Hydroquinone (R01868, EC 1.3.5.2). Catalysed by dihydroorotate dehydrogenase: PVLB_07685.
Step 5: Orotate + 5-Phospho-alpha-D-ribose 1-diphosphate <=> Orotidine 5'-phosphate. Orotidine 5'-phosphate + Diphosphate <=> Orotate + 5-Phospho-alpha-D-ribose 1-diphosphate (R01870, EC 2.4.2.10). Catalysed by orotate phosphoribosyltransferase: pyrE (PVLB_25055).
Step 6: Orotidine 5'-phosphate <=> UMP. Orotidine 5'-phosphate <=> UMP + CO2 (R00965, EC 4.1.1.23). Catalysed by orotidine-5'-phosphate decarboxylase: PVLB_06690.

[Lysine degradation, bacteria, L-lysine => D-lysine => succinate (module M00960, partly present)]
Step 1: L-Lysine <=> D-Lysine. Reaction R00460.
Step 2: D-Lysine <=> 6-Amino-2-oxohexanoate. Reaction R13034.
Step 3: 6-Amino-2-oxohexanoate <=> Delta1-Piperideine-2-carboxylate. 6-Amino-2-oxohexanoate <=> Delta1-Piperideine-2-carboxylate + H2O (R04175). Non-enzymatic.
Step 4: Delta1-Piperideine-2-carboxylate <=> L-Pipecolate. L-Pipecolate + NADP+ <=> Delta1-Piperideine-2-carboxylate + NADPH + H+ (R02203, EC 1.5.1.21). Catalysed by delta1-piperideine-2-carboxylate reductase: PVLB_11435.
Step 5: L-Pipecolate <=> (S)-2,3,4,5-Tetrahydropyridine-2-carboxylate. (S)-2,3,4,5-Tetrahydropyridine-2-carboxylate <=> L-Pipecolate (R08414). Catalysed by L-pipecolate oxidase: PVLB_24880.
Step 6: (S)-2,3,4,5-Tetrahydropyridine-2-carboxylate <=> L-2-Aminoadipate 6-semialdehyde. Reaction R02317.
Step 7: L-2-Aminoadipate 6-semialdehyde <=> L-2-Aminoadipate. Reaction R13037.
Step 8: L-2-Aminoadipate <=> 2-Oxoadipate. L-2-Aminoadipate + 2-Oxoglutarate <=> 2-Oxoadipate + L-Glutamate (R01939, EC 2.6.1.39). Catalysed by 2-aminoadipate transaminase: PVLB_15560.
Step 9: 2-Oxoadipate <=> (R)-2-Hydroxyglutarate. 2-Oxoadipate + Oxygen <=> (R)-2-Hydroxyglutarate + CO2 (R13011, EC 1.13.11.93). Catalysed by 2-oxoadipate dioxygenase/decarboxylase: PVLB_24895.
Step 10: (R)-2-Hydroxyglutarate <=> 2-Oxoglutarate (R13036, EC 1.1.-.-). Catalysed by (R)-2-hydroxyglutarate dehydrogenase: PVLB_17615.
Step 11: 2-Oxoglutarate <=> Succinate. Reaction R12216 (PVLB_22550), as in step 5 of module M00957.

[Trans-cinnamate degradation, trans-cinnamate => acetyl-CoA (module M00545, partly present)]
Step 1: trans-Cinnamate <=> cis-3-(3-Carboxyethenyl)-3,5-cyclohexadiene-1,2-diol. Reaction R06783.
Step 2: cis-3-(3-Carboxyethenyl)-3,5-cyclohexadiene-1,2-diol <=> trans-2,3-Dihydroxycinnamate. Reaction R06785.
Step 3: From the substrate of step 1: trans-Cinnamate <=> trans-3-Hydroxycinnamate. Reaction R06781.
Step 4: trans-3-Hydroxycinnamate <=> trans-2,3-Dihydroxycinnamate. Reaction R06787.
Step 5: trans-2,3-Dihydroxycinnamate <=> 2-Hydroxy-6-ketononatrienedioate. trans-2,3-Dihydroxycinnamate + Oxygen <=> 2-Hydroxy-6-ketononatrienedioate (R06788, EC 1.13.11.16). Catalysed by 2,3-dihydroxyphenylpropionate 1,2-dioxygenase: PVLB_26047.
Step 6: 2-Hydroxy-6-ketononatrienedioate <=> 2-Hydroxy-2,4-pentadienoate. 2-Hydroxy-6-ketononatrienedioate + H2O <=> 2-Hydroxy-2,4-pentadienoate + Fumarate (R06789, EC 3.7.1.14). Catalysed by 2-hydroxy-6-oxonona-2,4-dienedioate hydrolase: PVLB_26052.
Step 7: 2-Hydroxy-2,4-pentadienoate <=> 4-Hydroxy-2-oxopentanoate. 2-Hydroxy-2,4-pentadienoate + H2O <=> 4-Hydroxy-2-oxopentanoate (R02601, EC 4.2.1.80). Catalysed by 2-keto-4-pentenoate hydratase: mhpD (PVLB_26057).
Step 8: 4-Hydroxy-2-oxopentanoate <=> Acetaldehyde. Acetaldehyde + Pyruvate <=> 4-Hydroxy-2-oxopentanoate (R00750, EC 4.1.3.39). Catalysed by 4-hydroxy 2-oxovalerate aldolase: PVLB_26067.
Step 9: Acetaldehyde <=> Acetyl-CoA. Acetaldehyde + CoA + NAD+ <=> Acetyl-CoA + NADH + H+ (R00228, EC 1.2.1.10). Catalysed by acetaldehyde dehydrogenase: PVLB_26062.

[Trehalose biosynthesis, D-glucose-1P => trehalose (module M00565, partly present)]
Step 1: D-Glucose 1-phosphate <=> ADP-glucose. Reaction R00948.
Step 2: ADP-glucose <=> Amylose. ADP-glucose + Amylose <=> ADP + Amylose (R02421, EC 2.4.1.21). Catalysed by starch synthase: glgA (PVLB_09985).
Step 3: Amylose <=> Starch (R02110, EC 2.4.1.18). Catalysed by 1,4-alpha-glucan branching enzyme: PVLB_09855.
Step 4: Starch <=> Maltodextrin. Starch + n H2O <=> (n+1) Maltodextrin (R11261, EC 3.2.1.68). Catalysed by isoamylase: PVLB_09960.
Step 5: Maltodextrin <=> 1-alpha-D-[(1->4)-alpha-D-Glucosyl](n-1)-alpha-D-glucopyranoside (R01824, EC 5.4.99.15). Catalysed by (1->4)-alpha-D-glucan 1-alpha-D-glucosylmutase: PVLB_09970.
Step 6: 1-alpha-D-[(1->4)-alpha-D-Glucosyl](n-1)-alpha-D-glucopyranoside <=> alpha,alpha-Trehalose. 1-alpha-D-[(1->4)-alpha-D-Glucosyl](n-1)-alpha-D-glucopyranoside + H2O <=> alpha,alpha-Trehalose + Maltodextrin (R11256, EC 3.2.1.141). Catalysed by maltooligosyltrehalose trehalohydrolase: PVLB_09980.

[Pyrimidine deoxyribonucleotide biosynthesis, UDP => dTTP (module M00938, partly present)]
Step 1: UDP <=> dUDP. Reaction R02018 (PVLB_05840, PVLB_05835), as in step 7 of module M00053.
Step 2: dUDP <=> dUTP. Reaction R02331 (ndk), as in step 8 of module M00053.
Step 3: dUTP <=> dUMP. dUTP + H2O <=> dUMP + Diphosphate (R02100, EC 3.6.1.23). Catalysed by dUTP diphosphatase: dut (PVLB_25040).
Step 4: dUMP <=> dTMP. dUMP + 5,10-Methylenetetrahydrofolate <=> Dihydrofolate + dTMP (R02101, EC 2.1.1.45). Catalysed by thymidylate synthase: thyA (PVLB_01360).
Step 5: dTMP <=> dTDP. Reaction R02094.
Step 6: dTDP <=> dTTP. ATP + dTDP <=> ADP + dTTP (R02093, EC 2.7.4.6). Catalysed by nucleoside-diphosphate kinase: ndk.

[ADP-LDmanHep biosynthesis, sedoheptulose-7P => ADP-LDmanHep (module M00064, partly present)]
Step 1: Sedoheptulose 7-phosphate <=> D-glycero-beta-D-manno-Heptose 7-phosphate (R05645, EC 5.3.1.28). Catalysed by D-sedoheptulose 7-phosphate isomerase: PVLB_04440.
Step 2: D-glycero-beta-D-manno-Heptose 7-phosphate <=> D-glycero-beta-D-manno-Heptose 1,7-bisphosphate. ATP + D-glycero-beta-D-manno-Heptose 7-phosphate <=> ADP + D-glycero-beta-D-manno-Heptose 1,7-bisphosphate (R05646, EC 2.7.1.167). Catalysed by D-beta-D-heptose 7-phosphate kinase / D-beta-D-heptose 1-phosphate adenosyltransferase: PVLB_02535.
Step 3: D-glycero-beta-D-manno-Heptose 1,7-bisphosphate <=> D-glycero-beta-D-manno-Heptose 1-phosphate. D-glycero-beta-D-manno-Heptose 1,7-bisphosphate + H2O <=> D-glycero-beta-D-manno-Heptose 1-phosphate + Orthophosphate (R05647, EC 3.1.3.82). Catalysed by D-glycero-D-manno-heptose 1,7-bisphosphate phosphatase: PVLB_00395.
Step 4: D-glycero-beta-D-manno-Heptose 1-phosphate <=> ADP-D-glycero-beta-D-manno-heptose. ATP + D-glycero-beta-D-manno-Heptose 1-phosphate <=> Diphosphate + ADP-D-glycero-beta-D-manno-heptose (R05644, EC 2.7.7.70). Catalysed by D-beta-D-heptose 7-phosphate kinase / D-beta-D-heptose 1-phosphate adenosyltransferase: PVLB_02535.
Step 5: ADP-D-glycero-beta-D-manno-heptose <=> ADP-L-glycero-beta-D-manno-heptose. Reaction R05176.

[Pantothenate biosynthesis, valine/L-aspartate => pantothenate (module M00119, partly present)]
Step 1: L-Valine <=> 3-Methyl-2-oxobutanoic acid. Reaction R01214 (PVLB_10475), as in step 5 of module M00019.
Step 2: 3-Methyl-2-oxobutanoic acid <=> 2-Dehydropantoate. 5,10-Methylenetetrahydrofolate + 3-Methyl-2-oxobutanoic acid + H2O <=> Tetrahydrofolate + 2-Dehydropantoate (R01226, EC 2.1.2.11). Catalysed by 3-methyl-2-oxobutanoate hydroxymethyltransferase: panB (PVLB_03590).
Step 3: 2-Dehydropantoate <=> (R)-Pantoate. (R)-Pantoate + NADP+ <=> 2-Dehydropantoate + NADPH + H+ (R02472, EC 1.1.1.169). Catalysed by 2-dehydropantoate 2-reductase: PVLB_04580, PVLB_08335, PVLB_13440.
Step 4: New starting compound: L-Aspartate <=> beta-Alanine. Reaction R00489.
Step 5: (R)-Pantoate + beta-Alanine <=> Pantothenate. ATP + (R)-Pantoate + beta-Alanine <=> AMP + Diphosphate + Pantothenate (R02473, EC 6.3.2.1). Catalysed by pantoate--beta-alanine ligase: panC (PVLB_03585).

[Purine degradation, xanthine => urea (module M00546, partly present)]
Step 1: Xanthine <=> Urate. Reaction R02103 (PVLB_16720, PVLB_16725), as in step 7 of module M00958.
Step 2: Urate <=> 5-Hydroxyisourate. Reaction R02106 or R09514.
Step 3: 5-Hydroxyisourate <=> 5-Hydroxy-2-oxo-4-ureido-2,5-dihydro-1H-imidazole-5-carboxylate. 5-Hydroxyisourate + H2O <=> 5-Hydroxy-2-oxo-4-ureido-2,5-dihydro-1H-imidazole-5-carboxylate (R06601, EC 3.5.2.17). Catalysed by 5-hydroxyisourate hydrolase: PVLB_14170, PVLB_16760.
Step 4: 5-Hydroxy-2-oxo-4-ureido-2,5-dihydro-1H-imidazole-5-carboxylate <=> (S)-Allantoin. 5-Hydroxy-2-oxo-4-ureido-2,5-dihydro-1H-imidazole-5-carboxylate <=> (S)-Allantoin + CO2 (R06604, EC 4.1.1.97). Catalysed by 2-oxo-4-hydroxy-4-carboxy-5-ureidoimidazoline decarboxylase: PVLB_16770.
Step 5: (S)-Allantoin <=> Allantoate. (S)-Allantoin + H2O <=> Allantoate (R02425, EC 3.5.2.5). Catalysed by allantoinase: PVLB_16765.
Step 6: Allantoate <=> Urea. Reaction R02422.

[CDP-Abe biosynthesis, Glc-1P => CDP-Abe (module M01030, partly present)]
Step 1: D-Glucose 1-phosphate <=> CDP-glucose. CTP + D-Glucose 1-phosphate <=> Diphosphate + CDP-glucose (R00956, EC 2.7.7.33). Catalysed by glucose-1-phosphate cytidylyltransferase: PVLB_17330.
Step 2: CDP-glucose <=> CDP-4-dehydro-6-deoxy-D-glucose. CDP-glucose <=> CDP-4-dehydro-6-deoxy-D-glucose + H2O (R02426, EC 4.2.1.45). Catalysed by CDP-glucose 4,6-dehydratase: PVLB_17325.
Step 3: CDP-4-dehydro-6-deoxy-D-glucose <=> CDP-4-dehydro-3,6-dideoxy-D-glucose. CDP-4-dehydro-3,6-dideoxy-D-glucose + NAD+ + H2O <=> CDP-4-dehydro-6-deoxy-D-glucose + NADH + H+ (R03391, EC 1.17.1.1). Catalysed by CDP-4-dehydro-6-deoxyglucose reductase, E3: PVLB_24740. Alternatively: CDP-4-dehydro-3,6-dideoxy-D-glucose + NADP+ + H2O <=> CDP-4-dehydro-6-deoxy-D-glucose + NADPH + H+ (R03392, EC 1.17.1.1). Catalysed by CDP-4-dehydro-6-deoxyglucose reductase, E3: PVLB_24740.
Step 4: CDP-4-dehydro-3,6-dideoxy-D-glucose <=> CDP-abequose. Reaction R08711.

[C10-C20 isoprenoid biosynthesis, bacteria (module M00364, partly present)]
Step 1: Dimethylallyl diphosphate + Isopentenyl diphosphate <=> Geranyl diphosphate. Dimethylallyl diphosphate + Isopentenyl diphosphate <=> Diphosphate + Geranyl diphosphate (R01658, EC 2.5.1.1). Catalysed by geranylgeranyl diphosphate synthase, type II: PVLB_22575.
Step 2: Geranyl diphosphate + Isopentenyl diphosphate <=> trans,trans-Farnesyl diphosphate. Geranyl diphosphate + Isopentenyl diphosphate <=> Diphosphate + trans,trans-Farnesyl diphosphate (R02003, EC 2.5.1.10). Catalysed by geranylgeranyl diphosphate synthase, type II: PVLB_22575.
Step 3: trans,trans-Farnesyl diphosphate + Isopentenyl diphosphate <=> Geranylgeranyl diphosphate. trans,trans-Farnesyl diphosphate + Isopentenyl diphosphate <=> Diphosphate + Geranylgeranyl diphosphate (R02061, EC 2.5.1.29). Catalysed by geranylgeranyl diphosphate synthase, type II: PVLB_22575.

[Methionine degradation (module M00035, partly present)]
Step 1: L-Methionine <=> S-Adenosyl-L-methionine. Orthophosphate + Diphosphate + S-Adenosyl-L-methionine <=> ATP + L-Methionine + H2O (R00177, EC 2.5.1.6). Catalysed by S-adenosylmethionine synthetase: PVLB_02345.
Step 2: S-Adenosyl-L-methionine <=> S-Adenosyl-L-homocysteine. S-Adenosyl-L-methionine + DNA cytosine <=> S-Adenosyl-L-homocysteine + 5-Methylcytosine in DNA (R04858, EC 2.1.1.37). Catalysed by DNA (cytosine-5)-methyltransferase 1: PVLB_27177.
Step 3: S-Adenosyl-L-homocysteine <=> L-Homocysteine. S-Adenosyl-L-homocysteine + H2O <=> Adenosine + L-Homocysteine (R00192, EC 3.13.2.1). Catalysed by adenosylhomocysteinase: PVLB_02300.
Step 4: L-Serine + L-Homocysteine <=> L-Cystathionine. Reaction R01290.

[C1-unit interconversion, prokaryotes (module M00140, partly present)]
Step 1: Tetrahydrofolate <=> 5,10-Methylenetetrahydrofolate. Reaction R00945 (glyA, PVLB_23665), as in step 4 of module M00975.
Step 2: 5,10-Methylenetetrahydrofolate <=> 5,10-Methenyltetrahydrofolate. 5,10-Methylenetetrahydrofolate + NADP+ <=> 5,10-Methenyltetrahydrofolate + NADPH (R01220, EC 1.5.1.5). Catalysed by methylenetetrahydrofolate dehydrogenase (NADP+) / methenyltetrahydrofolate cyclohydrolase: PVLB_08200, PVLB_12385, PVLB_15355.
Step 3: 5,10-Methenyltetrahydrofolate <=> 10-Formyltetrahydrofolate. 5,10-Methenyltetrahydrofolate + H2O <=> 10-Formyltetrahydrofolate + H+ (R01655, EC 3.5.4.9). Catalysed by methylenetetrahydrofolate dehydrogenase (NADP+) / methenyltetrahydrofolate cyclohydrolase: PVLB_08200, PVLB_12385, PVLB_15355.
Step 4: 10-Formyltetrahydrofolate <=> Tetrahydrofolate. Reaction R00943.

[Isoleucine biosynthesis, pyruvate => 2-oxobutanoate (module M00535, partly present)]
Step 1: Pyruvate <=> (R)-2-Methylmalate. Reaction R07399.
Step 2: (R)-2-Methylmalate <=> 2-Methylmaleate. (R)-2-Methylmalate <=> 2-Methylmaleate + H2O (R03896, EC 4.2.1.35). Catalysed by 3-isopropylmalate/(R)-2-methylmalate dehydratase large subunit: PVLB_07320; 3-isopropylmalate/(R)-2-methylmalate dehydratase small subunit: leuD.
Step 3: 2-Methylmaleate <=> D-erythro-3-Methylmalate. 2-Methylmaleate + H2O <=> D-erythro-3-Methylmalate (R03898, EC 4.2.1.35). Catalysed by 3-isopropylmalate/(R)-2-methylmalate dehydratase large subunit: PVLB_07320; 3-isopropylmalate/(R)-2-methylmalate dehydratase small subunit: leuD.
Step 4: D-erythro-3-Methylmalate <=> 2-Oxobutanoate. 2-Oxobutanoate + CO2 + NADH + H+ <=> D-erythro-3-Methylmalate + NAD+ (R00994, EC 1.1.1.85). Catalysed by 3-isopropylmalate dehydrogenase: PVLB_07335.

[Thiamine salvage pathway, HMP/HET => TMP (module M00899, partly present)]
Step 1: 5-(2-Hydroxyethyl)-4-methylthiazole <=> 4-Methyl-5-(2-phosphooxyethyl)thiazole. Reaction R04448.
Step 2: New starting compound: 4-Amino-5-hydroxymethyl-2-methylpyrimidine <=> 4-Amino-2-methyl-5-(phosphooxymethyl)pyrimidine. ATP + 4-Amino-5-hydroxymethyl-2-methylpyrimidine <=> ADP + 4-Amino-2-methyl-5-(phosphooxymethyl)pyrimidine (R03471, EC 2.7.1.49). Catalysed by hydroxymethylpyrimidine/phosphomethylpyrimidine kinase: PVLB_03200.
